Th1_Cell_SpecificModel (HelikarLab/COMO): Drug metabolism (part 2 of 3)
Organism: Homo sapiens
265 reactions and 8 genes.

83. efflux of thiomethyl-sulphoxide-acetaminophen-sulphate into hepatic vein
   ATP [cytoplasm] + H2O [cytoplasm] + thiomethyl-sulphoxide-acetaminophen-sulphate [cytoplasm] => ADP [cytoplasm] + H+ [cytoplasm] + Orthophosphate [cytoplasm] + thiomethyl-sulphoxide-acetaminophen-sulphate [extracellular]
   Note: The urinary metabolites after a therapeutic dose of paracetamol were identified as free paracetamol, paracetamol sulphate, 3-hydroxy-paracetamol-3-sulphate, 3-methoxy-paracetamol sulphate, paracetamol glucuronide, 3-methoxy-paracetamol glucuronide, paracetamol 3-cysteine conjugate ; paracetamol 3-mercapturate.

84. glucuronidation of thiomethyl-sulphoxide-conjugate of acetaminophen in hepatocytes
   thiomethyl-sulphoxide-conjugate-acetaminophen + Uridine-5'-Diphosphate-Glucuronate => H+ + thiomethyl-sulphoxide-acetaminophen-glucuronide + Uridine Diphosphate  (endoplasmic_reticulum)
   Note: minor oxidative metabolites of acetaminophen, i.e., thiomethyl & thiomethyl-sulphoxide are glucuronidated ; sulphated for release into hepatic vein, ; finally in urine. One proton added to prodcut side for element & charge balance.

85. TSACMGLUCitr
   thiomethyl-sulphoxide-acetaminophen-glucuronide [cytoplasm] <=> thiomethyl-sulphoxide-acetaminophen-glucuronide [endoplasmic_reticulum]

86. TMACMPitr
   thiomethyl-conjugate-acetaminophen [endoplasmic_reticulum] <=> thiomethyl-conjugate-acetaminophen [cytoplasm]

87. sulphation of thiomethyl-acetaminophen conjugate in hepatocytes
   3'-Phosphoadenylyl Sulfate + thiomethyl-conjugate-acetaminophen => H+ + Adenosine 3,5-Bismonophosphate + sulphate-conjugate of thiomethyl-acetaminophen  (cytoplasm)
   Note: minor oxidative metabolites of acetaminophen, i.e., thiomethyl & thiomethyl-sulphoxide are glucuronidated ; sulphated for release into hepatic vein, ; finally in urine. One proton added to prodcut side for element & charge balance.

88. efflux of sulphate-thiomethyl-acetaminophen conjugate into hepatic vein
   ATP [cytoplasm] + H2O [cytoplasm] + sulphate-conjugate of thiomethyl-acetaminophen [cytoplasm] => ADP [cytoplasm] + H+ [cytoplasm] + Orthophosphate [cytoplasm] + sulphate-conjugate of thiomethyl-acetaminophen [extracellular]
   Note: The urinary metabolites after a therapeutic dose of paracetamol were identified as free paracetamol, paracetamol sulphate, 3-hydroxy-paracetamol-3-sulphate, 3-methoxy-paracetamol sulphate, paracetamol glucuronide, 3-methoxy-paracetamol glucuronide, paracetamol 3-cysteine conjugate ; paracetamol 3-mercapturate.

89. uptake of acetaminophen-glutathione-conjugate into the enterocytes
   acetaminophen-glutathione-conjugate [extracellular] <=> acetaminophen-glutathione-conjugate [cytoplasm]
   Note: "The small intestine appears to play a minor role in the total metabolism of paracetamol but is active in the further metabolism of the glutathione conjugate. Paracetamol-S-glutathione was rapidly converted to paracetamol-S-cysteine by intestinal cells. No paracetamol-S-cysteinylglycine was detected, indicating a rapid hydrolysis of this intermediate. The cysteine conjugate was then acetylated at a low rate to paracetamol-S-acetyl-cysteine. The total of the three suffhydrl conjugates was, essentially constant during the incubation, indicating a stoichiometric conversion of GSH-conjugate to cys

90. ACMPGLUTitr
   acetaminophen-glutathione-conjugate [cytoplasm] <=> acetaminophen-glutathione-conjugate [endoplasmic_reticulum]

91. ACMPGLUTTRsc
   acetaminophen-glutathione-conjugate => cysteine-conjugate-acetaminophen + L-Glutamate + Glycine  (endoplasmic_reticulum)

92. CYSACMPitr
   cysteine-conjugate-acetaminophen [endoplasmic_reticulum] <=> cysteine-conjugate-acetaminophen [cytoplasm]

93. efflux of cysteine-conjugate-acetaminophen into hepatic vein
   ATP [cytoplasm] + cysteine-conjugate-acetaminophen [cytoplasm] + H2O [cytoplasm] => ADP [cytoplasm] + cysteine-conjugate-acetaminophen [extracellular] + H+ [cytoplasm] + Orthophosphate [cytoplasm]
   Note: The urinary metabolites after a therapeutic dose of paracetamol were identified as free paracetamol, paracetamol sulphate, 3-hydroxy-paracetamol-3-sulphate, 3-methoxy-paracetamol sulphate, paracetamol glucuronide, 3-methoxy-paracetamol glucuronide, paracetamol 3-cysteine conjugate ; paracetamol 3-mercapturate.

94. GLYitr
   Glycine [endoplasmic_reticulum] <=> Glycine [cytoplasm]

95. oxidation of AM9 to AM19 (cyclosporine) in hepatocytes
   AM9 (cyclosporine) + H+ + NADPH + Oxygen => AM19 (cyclosporine) + H2O + NADP+  (endoplasmic_reticulum)
   Note: Christians et al. (1991e) proposed a metabolic pathway after metabolism of cyclosporin metabolites with a defined structure by human liver microsomes, identification of the metabolites generated ; further metabolism of these isolated metabolites. 1986). It consists of four main branches originating from metabolites AM l, AM9, AM lc ; AM4N of which AM 1, AM9 ; AM4N are considered to be first generation metabolites, originating directly from cyclosporin.

96. AM19CSitr
   AM19 (cyclosporine) [endoplasmic_reticulum] <=> AM19 (cyclosporine) [cytoplasm]

97. efflux of AM19-cyclosporine into bile
   AM19 (cyclosporine) [cytoplasm] + ATP [cytoplasm] + H2O [cytoplasm] => ADP [cytoplasm] + AM19 (cyclosporine) [extracellular] + H+ [cytoplasm] + Orthophosphate [cytoplasm]
   Evidence: PMID 9626758
   Note: No transport protein has been identified. Hepatic ABCB1 transporter is inhibited by cyclosporine. In rat studies,  Cyclosporine A entered hepatocytes by passive diffusion ; was secreted by p-glycoprotein (PMID: 9626758).

98. efflux of AM19-cyclosporine into hepatic vein
   AM19 (cyclosporine) [cytoplasm] <=> AM19 (cyclosporine) [extracellular]
   Evidence: PMID 9626758
   Note: No transport protein has been identified. Hepatic ABCB1 transporter is inhibited by cyclosporine. In rat studies,  Cyclosporine A entered hepatocytes by passive diffusion ; was secreted by p-glycoprotein (PMID: 9626758).

99. AM1ACCSitr
   AM1Ac (cyclosporine) [cytoplasm] <=> AM1Ac (cyclosporine) [endoplasmic_reticulum]

100. efflux of AM1Ac-cyclosporine into hepatic vein
   AM1Ac (cyclosporine) [cytoplasm] <=> AM1Ac (cyclosporine) [extracellular]
   Evidence: PMID 9626758
   Note: No transport protein has been identified. Hepatic ABCB1 transporter is inhibited by cyclosporine. In rat studies,  Cyclosporine A entered hepatocytes by passive diffusion ; was secreted by p-glycoprotein (PMID: 9626758).

101. formation of AM1AL-cyclosporine in hepatocytes
   AM1 (cyclosporine) + NADP+ => AM1AL (cyclosporine) + H+ + NADPH  (cytoplasm)
   Note: Christians et al. (1991e) proposed a metabolic pathway after metabolism of cyclosporin metabolites with a defined structure by human liver microsomes, identification of the metabolites generated ; further metabolism of these isolated metabolites. 1986). It consists of four main branches originating from metabolites AM l, AM9, AM lc ; AM4N of which AM 1, AM9 ; AM4N are considered to be first generation metabolites, originating directly from cyclosporin.

102. AM1ALCSitr
   AM1AL (cyclosporine) [cytoplasm] <=> AM1AL (cyclosporine) [endoplasmic_reticulum]

103. formation of AM1A-cyclosporine in hepatocytes
   AM1AL (cyclosporine) + NADPH + Oxygen => AM1A (cyclosporine) + H2O + NADP+  (endoplasmic_reticulum)
   Note: Christians et al. (1991e) proposed a metabolic pathway after metabolism of cyclosporin metabolites with a defined structure by human liver microsomes, identification of the metabolites generated ; further metabolism of these isolated metabolites. 1986). It consists of four main branches originating from metabolites AM l, AM9, AM lc ; AM4N of which AM 1, AM9 ; AM4N are considered to be first generation metabolites, originating directly from cyclosporin. One proton added to product sdie for element & charge balance.

104. AM1ACSitr
   AM1A (cyclosporine) [endoplasmic_reticulum] <=> AM1A (cyclosporine) [cytoplasm]

105. demethylation of AM1A to AM1A4N in hepatocytes
   S-Adenosyl-L-Homocysteine + AM1A (cyclosporine) + H+ => AM1A4N (cyclosporine) + S-Adenosyl-L-Methionine  (cytoplasm)
   Note: Christians et al. (1991e) proposed a metabolic pathway after metabolism of cyclosporin metabolites with a defined structure by human liver microsomes, identification of the metabolites generated ; further metabolism of these isolated metabolites. 1986). It consists of four main branches originating from metabolites AM l, AM9, AM lc ; AM4N of which AM 1, AM9 ; AM4N are considered to be first generation metabolites, originating directly from cyclosporin. One proton added to reactant side for element & charge balance.

106. efflux of AM1A4N-cyclosporine into bile
   AM1A4N (cyclosporine) [cytoplasm] + ATP [cytoplasm] + H2O [cytoplasm] => ADP [cytoplasm] + AM1A4N (cyclosporine) [extracellular] + H+ [cytoplasm] + Orthophosphate [cytoplasm]
   Evidence: PMID 9626758
   Note: No transport protein has been identified. Hepatic ABCB1 transporter is inhibited by cyclosporine. In rat studies,  Cyclosporine A entered hepatocytes by passive diffusion ; was secreted by p-glycoprotein (PMID: 9626758).

107. thioesterase/ hydrolase for release of des-isoproylpropionic-acid-fluvastatin in hepatocytes
   2 S-Adenosyl-L-Methionine + H2O + des-isoproylpropionic-acid-fluvastatin-CoA => 2 S-Adenosyl-L-Homocysteine + CoA + 2 H+ + des-isoproylpropionic-acid-fluvastatin  (cytoplasm)
   Note: The pathways of metabolism of FV In humans were : 1) hydroxylation at the 5- ; 6-positions of the Indole ring, 2) loss of the 1-isopropyl group, 3) i-oxldatIon, 4) lactone formation, 5) formation of the threo-isomer, ; 6) conjugatIon with eithr glucuronic acid or sulfate. Fluvastatin is almost completely metabolized in the liver by hydroxylation, N-dealkylation, ; beta-oxidation (Dain et al., 1993) before fecal excretion (> 90%) (Tse et al., 1992). C2H3 in reactant not accounted for.

108. demethylation of AM1c9 to AM1c4N9 in hepatocytes (alternative mechanism)
   S-Adenosyl-L-Homocysteine + AM1c9 (cyclosporine) + H+ => AM1c4N9 (cyclosporine) + S-Adenosyl-L-Methionine  (cytoplasm)
   Note: Alternative mechanism for formation of AM1c4N9 metabolite of cyclosporine, based on in vitro studies using human liver microsomes. One proton added to reactant side for element & charge balance.

109. efflux of AM1c4N9-cyclosporine into bile
   AM1c4N9 (cyclosporine) [cytoplasm] + ATP [cytoplasm] + H2O [cytoplasm] => ADP [cytoplasm] + AM1c4N9 (cyclosporine) [extracellular] + H+ [cytoplasm] + Orthophosphate [cytoplasm]
   Evidence: PMID 9626758
   Note: No transport protein has been identified. Hepatic ABCB1 transporter is inhibited by cyclosporine. In rat studies,  Cyclosporine A entered hepatocytes by passive diffusion ; was secreted by p-glycoprotein (PMID: 9626758).

110. demethylation of AM9 to AM4N9 in hepatocytes
   S-Adenosyl-L-Homocysteine + AM9 (cyclosporine) + H+ => AM4N9 (cyclosporine) + S-Adenosyl-L-Methionine  (cytoplasm)
   Note: Christians et al. (1991e) proposed a metabolic pathway after metabolism of cyclosporin metabolites with a defined structure by human liver microsomes, identification of the metabolites generated ; further metabolism of these isolated metabolites. 1986). It consists of four main branches originating from metabolites AM l, AM9, AM lc ; AM4N of which AM 1, AM9 ; AM4N are considered to be first generation metabolites, originating directly from cyclosporin. One proton added to reactant side for element & charge balance.

111. AM4N9CSitr
   AM4N9 (cyclosporine) [endoplasmic_reticulum] <=> AM4N9 (cyclosporine) [cytoplasm]

112. efflux of AM4N9-cyclosporine into hepatic vein
   AM4N9 (cyclosporine) [cytoplasm] <=> AM4N9 (cyclosporine) [extracellular]
   Evidence: PMID 9626758
   Note: No transport protein has been identified. Hepatic ABCB1 transporter is inhibited by cyclosporine. In rat studies,  Cyclosporine A entered hepatocytes by passive diffusion ; was secreted by p-glycoprotein (PMID: 9626758).

113. efflux of AM4N9-cyclosporine into bile
   AM4N9 (cyclosporine) [cytoplasm] + ATP [cytoplasm] + H2O [cytoplasm] => ADP [cytoplasm] + AM4N9 (cyclosporine) [extracellular] + H+ [cytoplasm] + Orthophosphate [cytoplasm]
   Evidence: PMID 9626758
   Note: No transport protein has been identified. Hepatic ABCB1 transporter is inhibited by cyclosporine. In rat studies,  Cyclosporine A entered hepatocytes by passive diffusion ; was secreted by p-glycoprotein (PMID: 9626758).

114. demethylation of cyclosporine to AM4N in hepatocytes
   S-Adenosyl-L-Homocysteine + cyclosporine + H+ => AM4N (cyclosporine) + S-Adenosyl-L-Methionine  (cytoplasm)
   Note: Christians et al. (1991e) proposed a metabolic pathway after metabolism of cyclosporin metabolites with a defined structure by human liver microsomes, identification of the metabolites generated ; further metabolism of these isolated metabolites. 1986). It consists of four main branches originating from metabolites AM l, AM9, AM lc ; AM4N of which AM 1, AM9 ; AM4N are considered to be first generation metabolites, originating directly from cyclosporin. One proton added to reactant side for element & charge balance.

115. AM4NCSitr
   AM4N (cyclosporine) [cytoplasm] <=> AM4N (cyclosporine) [endoplasmic_reticulum]

116. oxidation of AM4N to AM4N9 in hepatocytes
   AM4N (cyclosporine) + H+ + NADPH + Oxygen => AM4N9 (cyclosporine) + H2O + NADP+  (endoplasmic_reticulum)
   Note: Christians et al. (1991e) proposed a metabolic pathway after metabolism of cyclosporin metabolites with a defined structure by human liver microsomes, identification of the metabolites generated ; further metabolism of these isolated metabolites. 1986). It consists of four main branches originating from metabolites AM l, AM9, AM lc ; AM4N of which AM 1, AM9 ; AM4N are considered to be first generation metabolites, originating directly from cyclosporin.

117. efflux of AM4N-cyclosporine into bile
   AM4N (cyclosporine) [cytoplasm] + ATP [cytoplasm] + H2O [cytoplasm] => ADP [cytoplasm] + AM4N (cyclosporine) [extracellular] + H+ [cytoplasm] + Orthophosphate [cytoplasm]
   Evidence: PMID 9626758
   Note: No transport protein has been identified. Hepatic ABCB1 transporter is inhibited by cyclosporine. In rat studies,  Cyclosporine A entered hepatocytes by passive diffusion ; was secreted by p-glycoprotein (PMID: 9626758).

118. efflux of AM4N (cyclosporine) into portal blood
   AM4N (cyclosporine) [cytoplasm] <=> AM4N (cyclosporine) [extracellular]
   Note: No transporter identified, reaction added based on physiological evidence. The following metabolites were generated by human small intestinal microsomes: AM1, AM9, AM4N, AM1A, ; AM1AL. The metabolite pattern was similar to that after metabolism by liver microsomes.

119. exit of des-isoproylpropionic-acid-fluvastatin into hepatic vein
   des-isoproylpropionic-acid-fluvastatin [cytoplasm] <=> des-isoproylpropionic-acid-fluvastatin [extracellular]
   Note: not detetcted in urine but found in plasma. Minor amounts of the conjugates of 5- ; 6-hydroxy-fluvastatin as well as the 4,5pentanoic acid derivative, the threo-isomer ; the trans-lactone of fluvastatin were detected in plasma.

120. efflux of AM1A-cyclosporine into bile
   AM1A (cyclosporine) [cytoplasm] + ATP [cytoplasm] + H2O [cytoplasm] => ADP [cytoplasm] + AM1A (cyclosporine) [extracellular] + H+ [cytoplasm] + Orthophosphate [cytoplasm]
   Evidence: PMID 9626758
   Note: No transport protein has been identified. Hepatic ABCB1 transporter is inhibited by cyclosporine. In rat studies,  Cyclosporine A entered hepatocytes by passive diffusion ; was secreted by p-glycoprotein (PMID: 9626758).

121. efflux of AM1A (cyclosporine) into portal blood
   AM1A (cyclosporine) [cytoplasm] <=> AM1A (cyclosporine) [extracellular]
   Note: No transporter identified, reaction added based on physiological evidence. The following metabolites were generated by human small intestinal microsomes: AM1, AM9, AM4N, AM1A, ; AM1AL. The metabolite pattern was similar to that after metabolism by liver microsomes.

122. efflux of AM1AL-cyclosporine into bile
   AM1AL (cyclosporine) [cytoplasm] + ATP [cytoplasm] + H2O [cytoplasm] => ADP [cytoplasm] + AM1AL (cyclosporine) [extracellular] + H+ [cytoplasm] + Orthophosphate [cytoplasm]
   Evidence: PMID 9626758
   Note: No transport protein has been identified. Hepatic ABCB1 transporter is inhibited by cyclosporine. In rat studies,  Cyclosporine A entered hepatocytes by passive diffusion ; was secreted by p-glycoprotein (PMID: 9626758).

123. efflux of AM1AL (cyclosporine) into portal blood
   AM1AL (cyclosporine) [cytoplasm] <=> AM1AL (cyclosporine) [extracellular]
   Note: No transporter identified, reaction added based on physiological evidence. The following metabolites were generated by human small intestinal microsomes: AM1, AM9, AM4N, AM1A, ; AM1AL. The metabolite pattern was similar to that after metabolism by liver microsomes.

124. AM1CGLCitr
   AM1c-glucuronide (cyclosporine) [cytoplasm] <=> AM1c-glucuronide (cyclosporine) [endoplasmic_reticulum]

125. efflux of AM1c-glucuronide into bile
   AM1c-glucuronide (cyclosporine) [cytoplasm] + ATP [cytoplasm] + H2O [cytoplasm] => ADP [cytoplasm] + AM1c-glucuronide (cyclosporine) [extracellular] + H+ [cytoplasm] + Orthophosphate [cytoplasm]
   Evidence: PMID 9626758
   Note: No transport protein has been identified. Hepatic ABCB1 transporter is inhibited by cyclosporine. In rat studies,  Cyclosporine A entered hepatocytes by passive diffusion ; was secreted by p-glycoprotein (PMID: 9626758).

126. efflux of AM1-cyclosporine into bile
   AM1 (cyclosporine) [cytoplasm] + ATP [cytoplasm] + H2O [cytoplasm] => ADP [cytoplasm] + AM1 (cyclosporine) [extracellular] + H+ [cytoplasm] + Orthophosphate [cytoplasm]
   Evidence: PMID 9626758
   Note: No transport protein has been identified. Hepatic ABCB1 transporter is inhibited by cyclosporine. In rat studies,  Cyclosporine A entered hepatocytes by passive diffusion ; was secreted by p-glycoprotein (PMID: 9626758).

127. efflux of AM1 (cyclosporine) into portal blood
   AM1 (cyclosporine) [cytoplasm] <=> AM1 (cyclosporine) [extracellular]
   Note: No transporter identified, reaction added based on physiological evidence. The following metabolites were generated by human small intestinal microsomes: AM1, AM9, AM4N, AM1A, ; AM1AL. The metabolite pattern was similar to that after metabolism by liver microsomes.

128. AM9CSAitr
   AM9 (cyclosporine) [endoplasmic_reticulum] <=> AM9 (cyclosporine) [cytoplasm]

129. efflux of AM9-cyclosporine into bile
   AM9 (cyclosporine) [cytoplasm] + ATP [cytoplasm] + H2O [cytoplasm] => ADP [cytoplasm] + AM9 (cyclosporine) [extracellular] + H+ [cytoplasm] + Orthophosphate [cytoplasm]
   Evidence: PMID 9626758
   Note: No transport protein has been identified. Hepatic ABCB1 transporter is inhibited by cyclosporine. In rat studies,  Cyclosporine A entered hepatocytes by passive diffusion ; was secreted by p-glycoprotein (PMID: 9626758).

130. efflux of AM9 (cyclosporine) into portal blood
   AM9 (cyclosporine) [cytoplasm] <=> AM9 (cyclosporine) [extracellular]
   Note: No transporter identified, reaction added based on physiological evidence. The following metabolites were generated by human small intestinal microsomes: AM1, AM9, AM4N, AM1A, ; AM1AL. The metabolite pattern was similar to that after metabolism by liver microsomes.

131. passive diffusion of atorvastatin into enterocytes
   atorvastatin-acid [extracellular] <=> atorvastatin-acid [cytoplasm]
   Evidence: PMID 14531725
   Note: OATP2B1 is more significant for intestinal uptake of rosuvastatin, fluvastatin ; pravastatin. Atorvastatin, cerivastatin ; pitavastatin undergo more often passive diffusion. The intestinal permeability of atorvastatin is high at the physiologically relevant intestinal luminal pH of 6-6.5 ; predicts complete absoprtion (PMID: 14531725).

132. lactonization of atorvastatin in hepatocytes
   ATP + atorvastatin-acid => AMP + atorvastatin-lactone + Diphosphate  (cytoplasm)
   Note: interconversion of lactone ; acid forms of atorvastatin.

133. passive diffusion of atorvastatin lactone into hepatocytes
   atorvastatin-lactone [extracellular] <=> atorvastatin-lactone [cytoplasm]
   Evidence: PMID 14531725
   Note: Atorvastatin, cerivastatin ; pitavastatin undergo more often passive diffusion. The intestinal permeability of atorvastatin is high at the physiologically relevant intestinal luminal pH of 6-6.5 ; predicts complete absoprtion (PMID: 14531725).

134. oxidation of methyl-hydroxy-gliclazide to carboxy-gliclazide in hepatocytes
   Methyl-hydroxy-gliclazide + Oxygen => carboxy-gliclazide + H2O + H+  (endoplasmic_reticulum)
   Note: Gliclazide is extensively metabolized in the liver (Davis et al., 2000) to at least eight identified metabolites (Oida et al., 1985; Campbell et al., 1991; Taylor et al., 1996). Tolylmethyl hydroxylation (to form methyl-hydroxy-gliclazide) followed by oxidation to the corresponding carboxylic acid (to form carboxygliclazide) is the major metabolic pathway of gliclazide. Gliclazide is extensively metabolised to at least 8 identified metabolites by three major metabolic routes: (a) oxidation of the tolyl group to carboxylic acid; (b) hydroxylation of the azabicyclo-octyl moiety; ; (c) glucuronid

135. CRGLZitr
   carboxy-gliclazide [endoplasmic_reticulum] <=> carboxy-gliclazide [cytoplasm]

136. excretion of carboxy-gliclazide into bile
   ATP [cytoplasm] + carboxy-gliclazide [cytoplasm] + H2O [cytoplasm] => ADP [cytoplasm] + carboxy-gliclazide [extracellular] + H+ [cytoplasm] + Orthophosphate [cytoplasm]
   Note: Gliclazide is extensively metabolized by the liver; its metabolites are excreted in both urine (60-70%) ; feces (10-20%). Gliclazide undergoes extensive hepatic metabolic biotransformation to give seven inactive metabolites. These metabolites are excreted in urine ; feces.

137. excretion of carboxy-gliclazide into hepatic vein
   carboxy-gliclazide [cytoplasm] <=> carboxy-gliclazide [extracellular]
   Note: Major metabolites identified in urine for gliclazide: methyl-OH-gliclazide, ; carboxy-gliclazide (30%), 6-beta-OH gliclazide (11%), 7-alpha, ; beta-OH-gliclazide represents 1% ; 3% respectively, 6-alpha-OH-gliclazide & 4-beta-OH-gliclazide accounted to 2%, dehydro-gliclazide was a minor metabolite.

138. cerivastatin uptake by hepatocytes by active transport
   ATP [cytoplasm] + cerivastatin [extracellular] + H2O [cytoplasm] => ADP [cytoplasm] + cerivastatin [cytoplasm] + H+ [cytoplasm] + Orthophosphate [cytoplasm]
   Note: The observed high liver enrichment of cerivastatin can be explained by an active transport mechanism for hepatic uptake.

139. cerivastatin uptake by enterocytes
   cerivastatin [extracellular] <=> cerivastatin [cytoplasm]
   Note: transporter not identified, based on physiological evidence

140. uptake of cyclosporine by the enterocytes
   cyclosporine [extracellular] <=> cyclosporine [cytoplasm]
   Note: Since cyclosporin is relatively lipophilic passive diffusion through biological membranes including the colonic enterocyte wall ; the blood-brain barrier would be expected. However, penetration of cyclosporin through the blood-brain barrier is negligible.

141. CSAitr
   cyclosporine [cytoplasm] <=> cyclosporine [endoplasmic_reticulum]

142. oxidation of cyclosporine to AM1c in hepatocytes
   cyclosporine + H+ + NADPH + Oxygen => AM1c (cyclosporine) + H2O + NADP+  (endoplasmic_reticulum)
   Note: Christians et al. (1991e) proposed a metabolic pathway after metabolism of cyclosporin metabolites with a defined structure by human liver microsomes, identification of the metabolites generated ; further metabolism of these isolated metabolites. 1986). It consists of four main branches originating from metabolites AM l, AM9, AM lc ; AM4N of which AM 1, AM9 ; AM4N are considered to be first generation metabolites, originating directly from cyclosporin.

143. oxidation of AM1c to AM1Ac in hepatocytes (alternative mechanism)
   AM1c (cyclosporine) + Oxygen => AM1Ac (cyclosporine) + H2O + H+  (endoplasmic_reticulum)
   Note: Alternative mechanism for formation of AM1Ac metabolite of cyclosporine, based on in vitro studies using human liver microsomes. One proton added to product side for element & charge balance.

144. oxidation of AM1c to AM1c9 in hepatocytes (alternative mechanism)
   AM1c (cyclosporine) + H+ + NADPH + Oxygen => AM1c9 (cyclosporine) + H2O + NADP+  (endoplasmic_reticulum)
   Note: Alternative mechanism for formation of AM1c9 metabolite of cyclosporine, based on in vitro studies using human liver microsomes.

145. AM1C9CSitr
   AM1c9 (cyclosporine) [endoplasmic_reticulum] <=> AM1c9 (cyclosporine) [cytoplasm]

146. efflux of AM1c9-cyclosporine into bile
   AM1c9 (cyclosporine) [cytoplasm] + ATP [cytoplasm] + H2O [cytoplasm] => ADP [cytoplasm] + AM1c9 (cyclosporine) [extracellular] + H+ [cytoplasm] + Orthophosphate [cytoplasm]
   Evidence: PMID 9626758
   Note: No transport protein has been identified. Hepatic ABCB1 transporter is inhibited by cyclosporine. In rat studies,  Cyclosporine A entered hepatocytes by passive diffusion ; was secreted by p-glycoprotein (PMID: 9626758).

147. efflux of AM1c9-cyclosporine into hepatic vein
   AM1c9 (cyclosporine) [cytoplasm] <=> AM1c9 (cyclosporine) [extracellular]
   Evidence: PMID 9626758
   Note: No transport protein has been identified. Hepatic ABCB1 transporter is inhibited by cyclosporine. In rat studies,  Cyclosporine A entered hepatocytes by passive diffusion ; was secreted by p-glycoprotein (PMID: 9626758).

148. AM1CCSitr
   AM1c (cyclosporine) [endoplasmic_reticulum] <=> AM1c (cyclosporine) [cytoplasm]

149. efflux of AM1c-cyclosporine into bile
   AM1c (cyclosporine) [cytoplasm] + ATP [cytoplasm] + H2O [cytoplasm] => ADP [cytoplasm] + AM1c (cyclosporine) [extracellular] + H+ [cytoplasm] + Orthophosphate [cytoplasm]
   Evidence: PMID 9626758
   Note: No transport protein has been identified. Hepatic ABCB1 transporter is inhibited by cyclosporine. In rat studies,  Cyclosporine A entered hepatocytes by passive diffusion ; was secreted by p-glycoprotein (PMID: 9626758).

150. efflux of AM1c-cyclosporine into hepatic vein
   AM1c (cyclosporine) [cytoplasm] <=> AM1c (cyclosporine) [extracellular]
   Evidence: PMID 9626758
   Note: No transport protein has been identified. Hepatic ABCB1 transporter is inhibited by cyclosporine. In rat studies,  Cyclosporine A entered hepatocytes by passive diffusion ; was secreted by p-glycoprotein (PMID: 9626758).

151. glucuronidation of AM1c in hepatocytes
   AM1c (cyclosporine) + Uridine-5'-Diphosphate-Glucuronate => AM1c-glucuronide (cyclosporine) + H+ + Uridine Diphosphate  (endoplasmic_reticulum)
   Note: Two phase II metabolites of cyclosporin have been described: a sulfate conjugate ; a glucuronide. The sulfate conjugate has been found in high concentrations in bile ; plasma of cyclosporin treated patients. The glucuronidated metabolite was isolated from human bile. One proton added to product side for element & charge balance.

152. conjugation of cyclosporine with sulphate for excretion in hepatocytes
   cyclosporine + 3'-Phosphoadenylyl Sulfate => cyclosporine-sulphate + H+ + Adenosine 3,5-Bismonophosphate  (cytoplasm)
   Note: Two phase II metabolites of cyclosporin have been described: a sulfate conjugate ; a glucuronide. The sulfate conjugate has been found in high concentrations in bile ; plasma of cyclosporin treated patients. The glucuronidated metabolite was isolated from human bile. One proton added to product side for element & charge balance.

153. efflux of cyclosporine-sulphate into bile
   ATP [cytoplasm] + cyclosporine-sulphate [cytoplasm] + H2O [cytoplasm] => ADP [cytoplasm] + cyclosporine-sulphate [extracellular] + H+ [cytoplasm] + Orthophosphate [cytoplasm]
   Evidence: PMID 9626758
   Note: No transport protein has been identified. Hepatic ABCB1 transporter is inhibited by cyclosporine. In rat studies,  Cyclosporine A entered hepatocytes by passive diffusion ; was secreted by p-glycoprotein (PMID: 9626758).

154. efflux of cyclosporine-sulphate into hepatic vein
   cyclosporine-sulphate [cytoplasm] <=> cyclosporine-sulphate [extracellular]
   Evidence: PMID 9626758
   Note: No transport protein has been identified. Hepatic ABCB1 transporter is inhibited by cyclosporine. In rat studies,  Cyclosporine A entered hepatocytes by passive diffusion ; was secreted by p-glycoprotein (PMID: 9626758).

155. DEOXFVSitx
   deoxy-fluvastatin-dinor [cytoplasm] <=> deoxy-fluvastatin-dinor [peroxisome]

156. exit of deoxy-fluvastatin-dinor into hepatic vein for excretion in urine
   deoxy-fluvastatin-dinor [cytoplasm] <=> deoxy-fluvastatin-dinor [extracellular]
   Note: Minor amounts of the conjugates of 5- ; 6-hydroxy-fluvastatin as well as the 4,5pentanoic acid derivative, the threo-isomer ; the trans-lactone of fluvastatin were detected in plasma.

157. efflux of 31-O-Desmethyl,19-Hydroxy,37, 39-Epoxy-tacrolimus into bile
   ATP [cytoplasm] + 31-O-Desmethyl,19-Hydroxy,37, 39-Epoxy-tacrolimus [cytoplasm] + H2O [cytoplasm] => ADP [cytoplasm] + 31-O-Desmethyl,19-Hydroxy,37, 39-Epoxy-tacrolimus [extracellular] + H+ [cytoplasm] + Orthophosphate [cytoplasm]
   Note: During an 11-day period, 78 to 95% of the oral dose was excreted predominantly in the feces (urinary excretion accounted for less than 3% of total radioactivity). In both urine ; feces, only trace amounts of unchanged drug were detected (0.3 ; 0.5%, respectively) indicating extensive metabolism. These data indicate that bile is the principal route of elimination. Renal clearance accounts for less than 1% of the total body clearance, suggesting that renal impairment is unlikely to affect the disposition of tacrolimus. The metabolites found in blood were demethyl-tacrolimus ; demethyl-hydroxy-ta

158. exit of 31-O-Desmethyl,19-Hydroxy,37, 39-Epoxy-tacrolimus into hepatic vein
   31-O-Desmethyl,19-Hydroxy,37, 39-Epoxy-tacrolimus [cytoplasm] => 31-O-Desmethyl,19-Hydroxy,37, 39-Epoxy-tacrolimus [extracellular]
   Note: During an 11-day period, 78 to 95% of the oral dose was excreted predominantly in the feces (urinary excretion accounted for less than 3% of total radioactivity). In both urine ; feces, only trace amounts of unchanged drug were detected (0.3 ; 0.5%, respectively) indicating extensive metabolism. These data indicate that bile is the principal route of elimination. Renal clearance accounts for less than 1% of the total body clearance, suggesting that renal impairment is unlikely to affect the disposition of tacrolimus. The metabolites found in blood were demethyl-tacrolimus ; demethyl-hydroxy-ta

159. FVSCOAhc
   ATP + CoA + fluvastatin => AMP + fluvastatin-CoA form + Diphosphate  (cytoplasm)

160. FVSCOAitx
   fluvastatin-CoA form [cytoplasm] <=> fluvastatin-CoA form [peroxisome]

161. beta oxidation (4 cycles) & CYP oxidation of fluvastatin-CoA to des-isoproylpropionic-acid-fluvastatin-CoA in hepatocytes, EC 1.3.3.6, 4.2.1.17, 1.1.1.35, 2.3.1.16, 1.14.13.-
   4 CoA + fluvastatin-CoA form + 4 NAD+ + NADPH + 2 Oxygen => 4 Acetyl Coenzyme A + 2 Hydrogen Peroxide + 2 H2O + 4 H+ + 4 NADH + NADP+ + des-isoproylpropionic-acid-fluvastatin-CoA  (peroxisome)
   Genes: (ACOX1) or EHHADH or HSD17B4 or ACAA1 or (CYP2C9)
   Note: The pathways of metabolism of FV In humans were : 1) hydroxylation at the 5- ; 6-positions of the Indole ring, 2) loss of the 1-isopropyl group, 3) i-oxldatIon, 4) lactone formation, 5) formation of the threo-isomer, ; 6) conjugatIon with eithr glucuronic acid or sulfate. Fluvastatin is almost completely metabolized in the liver by hydroxylation, N-dealkylation, ; beta-oxidation (Dain et al., 1993) before fecal excretion (> 90%) (Tse et al., 1992).

162. PROFVSCOAitx
   des-isoproylpropionic-acid-fluvastatin-CoA [peroxisome] <=> des-isoproylpropionic-acid-fluvastatin-CoA [cytoplasm]

163. FVSitr
   fluvastatin [cytoplasm] <=> fluvastatin [endoplasmic_reticulum]

164. glucuronidation of fluvastatin
   fluvastatin + Uridine-5'-Diphosphate-Glucuronate => fluvstatin-glucuronide + H+ + Uridine Diphosphate  (endoplasmic_reticulum)
   Evidence: PMID 11950779
   Note: glucuronidation has been described for simvastatin, atorvastatin & cerivastatin (PMID: 11950779). Glucuronidated metabolites have been identified for fluvastatin in urine. Glucuronidation is an important intermediate step in conversion of acid to lactone formation. One proton added to product side for element & charge balancing.

165. spontaneous conversion of glucuronide to trans-lactone-fluvastatin in hepatocytes
   fluvstatin-glucuronide => D-Glucuronate + trans-lactone-fluvastatin  (endoplasmic_reticulum)
   Evidence: PMID 11950779
   Note: glucuronidation has been described for simvastatin, atorvastatin & cerivastatin (PMID: 11950779). Glucuronidated metabolites have been identified for fluvastatin in urine. Glucuronidation is an important intermediate step in conversion of acid to lactone formation.

166. hydrolysis of lactone to fluvastatin in hepatocytes
   H2O + trans-lactone-fluvastatin => fluvastatin  (endoplasmic_reticulum)
   Evidence: PMID 11950779
   Note: glucuronidation has been described for simvastatin, atorvastatin & cerivastatin (PMID: 11950779). Glucuronidated metabolites have been identified for fluvastatin in urine. Glucuronidation is an important intermediate step in conversion of acid to lactone formation.

167. TLACFVSitr
   trans-lactone-fluvastatin [endoplasmic_reticulum] <=> trans-lactone-fluvastatin [cytoplasm]

168. exit of trans-lactone-fluvastatin into hepatic vein for excretion in urine
   trans-lactone-fluvastatin [cytoplasm] <=> trans-lactone-fluvastatin [extracellular]
   Note: Minor amounts of the conjugates of 5- ; 6-hydroxy-fluvastatin as well as the 4,5pentanoic acid derivative, the threo-isomer ; the trans-lactone of fluvastatin were detected in plasma.

169. FVSitx
   fluvastatin [cytoplasm] <=> fluvastatin [peroxisome]

170. formation of deoxy-fluvastatin-dinor, EC 1.3.3.6, 4.2.1.17, 1.1.1.35, 2.3.1.16
   CoA + fluvastatin + H2O + NAD+ => Acetyl Coenzyme A + deoxy-fluvastatin-dinor + Hydrogen Peroxide + H+ + NADH  (peroxisome)
   Genes: (ACOX1) or EHHADH or HSD17B4 or (ACAA1)
   Note: probabaly beta-oxidation (as reaction involves loss of carbon atoms). The pathways of metabolism of FV In humans were : 1) hydroxylation at the 5- ; 6-positions of the Indole ring, 2) loss of the 1-isopropyl group, 3) i-oxldatIon, 4) lactone formation, 5) formation of the threo-isomer, ; 6) conjugatIon with eithr glucuronic acid or sulfate. Fluvastatin is almost completely metabolized in the liver by hydroxylation, N-dealkylation, ; beta-oxidation (Dain et al., 1993) before fecal excretion (> 90%) (Tse et al., 1992). One oxygen added to product side for element balance.

171. efflux of fluvastatin into bile for excretion into faeces
   ATP [cytoplasm] + fluvastatin [cytoplasm] + H2O [cytoplasm] => ADP [cytoplasm] + fluvastatin [extracellular] + H+ [cytoplasm] + Orthophosphate [cytoplasm]
   Evidence: PMID 16046661, 16026004
   Note: ABCC2 does not transport fluvastatin in hepatocytes (PMID: 16046661). Caco2 cells carry out the efflux of fluvastatin at the apical surface by ABCC2 (PMID: 16026004). Precise hepatocyte biliary efflux transporter not ellucidated, but involves active mechanisms as shwon in rats. 2% of oral dose recovered unchanged in faeces.

172. efflux of fluvastatin from enterocytes into portal blood
   fluvastatin [cytoplasm] <=> fluvastatin [extracellular]
   Note: Dissolution of fluvastatin along the gastrointestinal tract is rapid because of its high water solubility ; intestinal permeability. Fluvastatin efflux transporter are not identified. This reaction has been added based on physiological evidence.

173. FVSTETGLUitr
   des-isopropyl-dihydro-fluvastatin-tetranor-glucuronide [cytoplasm] <=> des-isopropyl-dihydro-fluvastatin-tetranor-glucuronide [endoplasmic_reticulum]